34062.0 (lanl/friendlyNets): molybdenum cofactor biosynthesis
Organism: Faucicola osloensis
6 reactions and 5 genes.
The model file names no subsystems; reactions are grouped by the subsystem or pathway that their identifiers have in BiGG, VMH, KEGG or MetaCyc, so a group may be only a fragment of its pathway.

1. adenylyltransferase and sulfurtransferase MOCS3 (rxn21729_c0), EC 2.7.7.80
   Carboxyadenylated-MPT-synthases + PPi → MPT-Synthases + ATP  (cytosol)
   Genes: AXE82_RS01465 [WP_062330534.1]

2. thiocarboxylated molybdopterin synthase:cyclic pyranopterin monophosphate sulfurtransferase (rxn24830_c0), EC 2.8.1.12
   Molybdopterin + 2 MPT-Synthases → H2O + 8-amino-2,12,12-trihydroxy-4,4a,5a,6,9,10,11,11a,12,12a-decahydro-[1,3,2]dioxaphosphinino[4',5':5,6]pyrano[3,2-g]pteridine 2-oxide + 2 Thiocarboxylated-MPT-synthases  (cytosol)
   Genes: AXE82_RS06570 [WP_062332783.1]

3. rxn41896_c0, EC 2.8.1.12
   8-amino-2,12,12-trihydroxy-4,4a,5a,6,9,10,11,11a,12,12a-decahydro-[1,3,2]dioxaphosphinino[4',5':5,6]pyrano[3,2-g]pteridine 2-oxide + 2 Thiocarboxylated-MPT-synthases + H2O ⇌ Molybdopterin + 2 C-terminal Gly-Gly residue + 4 H+  (cytosol)
   Genes: AXE82_RS06570 [WP_062332783.1]

4. rxn45996_c0, EC 4.6.1.17
   H2O + (8S)-3',8-cyclo-7,8-dihydroguanosine 5'-triphosphate ⇌ PPi + 8-amino-2,12,12-trihydroxy-4,4a,5a,6,9,10,11,11a,12,12a-decahydro-[1,3,2]dioxaphosphinino[4',5':5,6]pyrano[3,2-g]pteridine 2-oxide  (cytosol)
   Genes: moaC [WP_062332788.1]

5. rxn45425_c0, EC 4.1.99.22
   A(H2) + S-Adenosyl-L-methionine + GTP ⇌ an oxidized electron carrier + (8S)-3',8-cyclo-7,8-dihydroguanosine 5'-triphosphate + L-Methionine + H+ + 5'-Deoxyadenosine  (cytosol)
   Genes: moaA [WP_062332791.1]

6. adenylyl-molybdopterin:molybdate molybdate transferase (AMP-forming) (rxn16583_c0), EC 2.10.1.1
   Molybdate + 5'-O-{[({[(5aR,8R,9aR)-2-amino-4-oxo-6-sulfanyl-7-sulfido-3,5,5a,8,9a,10-hexahydro-4H-pyrano[3,2-g]pteridin-8-yl]methoxy}phosphinato)oxy]phosphinato}adenosine + H+ → Mo-molybdopterin + H2O + AMP  (cytosol)
   Genes: AXE82_RS06590 [WP_062332794.1]